Metabolic pathways - Macrococcoides canis (part 3 of 6)
KEGG pathway mcak01100
Organism: Macrococcoides canis (Prokaryotes > Bacteria > Bacilli > Macrococcoides)
Genes are placed on KEGG's reference pathway by orthology. The organism may not use every step.

Fatty acid biosynthesis, initiation (module M00082, complete in this genome)
1) Acetyl-CoA <=> Malonyl-CoA. ATP + Acetyl-CoA + HCO3- <=> ADP + Orthophosphate + Malonyl-CoA (R00742, EC 6.4.1.2). Catalysed by acetyl-CoA carboxylase, biotin carboxylase subunit: cfiB_2 (MCCS_13650), accC (MCCS_19190); acetyl-CoA carboxylase carboxyl transferase subunit alpha: accA (MCCS_17800); acetyl-CoA carboxylase carboxyl transferase subunit beta: accD (MCCS_17810); acetyl-CoA carboxylase biotin carboxyl carrier protein: accB_1 (MCCS_13660), accB_2 (MCCS_19200).
2) Malonyl-CoA <=> Malonyl-[acyl-carrier protein]. Malonyl-CoA + Acyl-carrier protein <=> CoA + Malonyl-[acyl-carrier protein] (R01626, EC 2.3.1.39). Catalysed by [acyl-carrier-protein] S-malonyltransferase: fabD (MCCS_10530).
3) From the substrate of step 1: Acetyl-CoA <=> Acetyl-[acyl-carrier protein]. Reaction R01624. No gene is listed for this step.
4) Acetyl-[acyl-carrier protein] + Malonyl-[acyl-carrier protein] <=> Acetoacetyl-[acp]. Reaction R04355 (fabF), as in step 1 of module M00083.
* Alternative to steps 3-4: Acetyl-CoA + Malonyl-[acyl-carrier protein] <=> Acetoacetyl-[acp]. Acetyl-CoA + Malonyl-[acyl-carrier protein] <=> Acetoacetyl-[acp] + CoA + CO2 (R10707, EC 2.3.1.180). Catalysed by 3-oxoacyl-[acyl-carrier-protein] synthase III: fabH (MCCS_08240).

Glycogen biosynthesis, glucose-1P => glycogen/starch (module M00854, complete in this genome)
1) D-Glucose 1-phosphate <=> UDP-glucose. UTP + D-Glucose 1-phosphate <=> Diphosphate + UDP-glucose (R00289, EC 2.7.7.9). Catalysed by UTP--glucose-1-phosphate uridylyltransferase: gtaB (MCCS_08530).
2) UDP-glucose <=> Amylose. Reaction R00292. No gene is listed for this step.
3) From the substrate of step 1: D-Glucose 1-phosphate <=> ADP-glucose. ATP + D-Glucose 1-phosphate <=> Diphosphate + ADP-glucose (R00948, EC 2.7.7.27). Catalysed by glucose-1-phosphate adenylyltransferase: glgC (MCCS_10110), glgD (MCCS_10120).
4) ADP-glucose <=> Amylose. ADP-glucose + Amylose <=> ADP + Amylose (R02421, EC 2.4.1.21). Catalysed by starch synthase: glgA (MCCS_10130).
5) Amylose <=> Starch (R02110, EC 2.4.1.18). Catalysed by 1,4-alpha-glucan branching enzyme: glgB (MCCS_10100).

Proline metabolism (module M00972, complete in this genome)
1) L-Ornithine <=> L-Glutamate 5-semialdehyde. L-Ornithine + 2-Oxoglutarate <=> L-Glutamate 5-semialdehyde + L-Glutamate (R00667, EC 2.6.1.13). Catalysed by ornithine--oxo-acid transaminase: rocD2 (MCCS_08020).
2) L-Glutamate 5-semialdehyde <=> (S)-1-Pyrroline-5-carboxylate. L-Glutamate 5-semialdehyde <=> (S)-1-Pyrroline-5-carboxylate + H2O (R03314). Non-enzymatic.
3) (S)-1-Pyrroline-5-carboxylate <=> L-Proline. L-Proline + NAD+ <=> (S)-1-Pyrroline-5-carboxylate + NADH + H+ (R01248, EC 1.5.1.2). Catalysed by pyrroline-5-carboxylate reductase: proC_1 (MCCS_02980), proC_2 (MCCS_13430). Alternatively: L-Proline + NADP+ <=> (S)-1-Pyrroline-5-carboxylate + NADPH + H+ (R01251, EC 1.5.1.2). Catalysed by pyrroline-5-carboxylate reductase: proC_1, proC_2.
4) L-Proline <=> (S)-1-Pyrroline-5-carboxylate. L-Proline + Quinone <=> (S)-1-Pyrroline-5-carboxylate + Hydroquinone (R01253, EC 1.5.5.2). Catalysed by proline dehydrogenase: fadM (MCCS_18690).

Thiamine salvage pathway, HMP/HET => TMP (module M00899, complete in this genome)
1) 5-(2-Hydroxyethyl)-4-methylthiazole <=> 4-Methyl-5-(2-phosphooxyethyl)thiazole. ATP + 5-(2-Hydroxyethyl)-4-methylthiazole <=> ADP + 4-Methyl-5-(2-phosphooxyethyl)thiazole (R04448, EC 2.7.1.50). Catalysed by hydroxyethylthiazole kinase: thiM (MCCS_22580).
2) New starting compound: 4-Amino-5-hydroxymethyl-2-methylpyrimidine <=> 4-Amino-2-methyl-5-(phosphooxymethyl)pyrimidine. ATP + 4-Amino-5-hydroxymethyl-2-methylpyrimidine <=> ADP + 4-Amino-2-methyl-5-(phosphooxymethyl)pyrimidine (R03471, EC 2.7.1.49). Catalysed by hydroxymethylpyrimidine/phosphomethylpyrimidine kinase: thiD (MCCS_22590).
3) 4-Amino-2-methyl-5-(phosphooxymethyl)pyrimidine <=> 4-Amino-5-hydroxymethyl-2-methylpyrimidine diphosphate. ATP + 4-Amino-2-methyl-5-(phosphooxymethyl)pyrimidine <=> ADP + 4-Amino-5-hydroxymethyl-2-methylpyrimidine diphosphate (R04509, EC 2.7.4.7). Catalysed by hydroxymethylpyrimidine/phosphomethylpyrimidine kinase: thiD.
4) 4-Amino-5-hydroxymethyl-2-methylpyrimidine diphosphate + 4-Methyl-5-(2-phosphooxyethyl)thiazole <=> Thiamin monophosphate. 4-Amino-5-hydroxymethyl-2-methylpyrimidine diphosphate + 4-Methyl-5-(2-phosphooxyethyl)thiazole <=> Diphosphate + Thiamin monophosphate (R03223, EC 2.5.1.3). Catalysed by thiamine-phosphate pyrophosphorylase: thiE (MCCS_22570).

Pyruvate oxidation, pyruvate => acetyl-CoA (module M00307, complete in this genome)
1) Pyruvate + Thiamin diphosphate => 2-(alpha-Hydroxyethyl)thiamine diphosphate. Pyruvate + Thiamin diphosphate <=> 2-(alpha-Hydroxyethyl)thiamine diphosphate + CO2 (R00014, EC 1.2.4.1, 2.2.1.6). Catalysed by pyruvate dehydrogenase E1 component subunit alpha: pdhA (MCCS_09340); pyruvate dehydrogenase E1 component subunit beta: pdhB (MCCS_09350); acetolactate synthase I/II/III large subunit: alsS (MCCS_00110).
2) 2-(alpha-Hydroxyethyl)thiamine diphosphate + Enzyme N6-(lipoyl)lysine <=> [Dihydrolipoyllysine-residue acetyltransferase] S-acetyldihydrolipoyllysine + Thiamin diphosphate (R03270, EC 1.2.4.1). Catalysed by pyruvate dehydrogenase E1 component subunit alpha: pdhA; pyruvate dehydrogenase E1 component subunit beta: pdhB.
3) [Dihydrolipoyllysine-residue acetyltransferase] S-acetyldihydrolipoyllysine => Acetyl-CoA + Enzyme N6-(dihydrolipoyl)lysine. Acetyl-CoA + Enzyme N6-(dihydrolipoyl)lysine <=> CoA + [Dihydrolipoyllysine-residue acetyltransferase] S-acetyldihydrolipoyllysine (R02569, EC 2.3.1.12). Catalysed by pyruvate dehydrogenase E2 component (dihydrolipoyllysine-residue acetyltransferase): pdhC (MCCS_09360).
* Alternative to steps 1-3: Pyruvate <=> Acetyl-CoA. Pyruvate + CoA + NAD+ <=> Acetyl-CoA + CO2 + NADH + H+ (R00209, EC 1.2.1.104). Catalysed by pyruvate dehydrogenase E1 component subunit alpha: pdhA; pyruvate dehydrogenase E1 component subunit beta: pdhB; dihydrolipoyl dehydrogenase: pdhD; pyruvate dehydrogenase E2 component (dihydrolipoyllysine-residue acetyltransferase): pdhC. Alternatively: 2 Reduced ferredoxin + Acetyl-CoA + CO2 + 2 H+ <=> 2 Oxidized ferredoxin + Pyruvate + CoA (R01196, EC 1.2.7.11). Catalysed by 2-oxoglutarate/2-oxoacid ferredoxin oxidoreductase subunit alpha: korA; 2-oxoglutarate/2-oxoacid ferredoxin oxidoreductase subunit beta: korB.
4) Enzyme N6-(dihydrolipoyl)lysine <=> Enzyme N6-(lipoyl)lysine. Reaction R07618 (pdhD), as in step 6 of module M00009.

Arginine biosynthesis, ornithine => arginine (module M00844, complete in this genome)
1) Carbamoyl phosphate + L-Ornithine <=> L-Citrulline. Carbamoyl phosphate + L-Ornithine <=> Orthophosphate + L-Citrulline (R01398, EC 2.1.3.3). Catalysed by ornithine carbamoyltransferase: arcB (MCCS_01090).
2) L-Citrulline + L-Aspartate <=> N-(L-Arginino)succinate. ATP + L-Citrulline + L-Aspartate <=> AMP + Diphosphate + N-(L-Arginino)succinate (R01954, EC 6.3.4.5). Catalysed by argininosuccinate synthase: argG (MCCS_08060).
3) N-(L-Arginino)succinate <=> L-Arginine + Fumarate. N-(L-Arginino)succinate <=> Fumarate + L-Arginine (R01086, EC 4.3.2.1). Catalysed by argininosuccinate lyase: argH1 (MCCS_08050).

Lipoic acid biosynthesis, animals and bacteria, octanoyl-ACP => dihydrolipoyl-H => dihydrolipoyl-E2 (module M00883, complete in this genome)
1) Octanoyl-[acp] <=> [Glycine cleavage system H]-N6-octanoyl-L-lysine. Octanoyl-[acp] + Glycine cleavage system H <=> [Glycine cleavage system H]-N6-octanoyl-L-lysine + Acyl-carrier protein (R12428, EC 2.3.1.181). Catalysed by lipoyl(octanoyl) transferase: lipM (MCCS_13700).
2) [Glycine cleavage system H]-N6-octanoyl-L-lysine <=> Dihydrolipoylprotein. [Glycine cleavage system H]-N6-octanoyl-L-lysine + [Fe-S] cluster scaffold protein carrying a [4Fe-4S]2+ cluster + 2 S-Adenosyl-L-methionine + 2 Reduced [2Fe-2S] ferredoxin + 8 H+ <=> Dihydrolipoylprotein + [Fe-S] cluster scaffold protein + 2 Hydrogen sulfide + 4 Fe2+ + 2 L-Methionine + 2 5'-Deoxyadenosine + 2 Oxidized [2Fe-2S] ferredoxin (R12424, EC 2.8.1.8). Catalysed by lipoyl synthase: lipA (MCCS_07650).
3) Dihydrolipoylprotein <=> Enzyme N6-(dihydrolipoyl)lysine. Dihydrolipoylprotein + Lipoyl-carrier protein E2 <=> Glycine cleavage system H + Enzyme N6-(dihydrolipoyl)lysine (R12432, EC 2.3.1.204). Catalysed by lipoyl-[GcvH]:protein N-lipoyltransferase: lipL (MCCS_23790).

Cysteine biosynthesis, serine => cysteine (module M00021, complete in this genome)
1) L-Serine <=> O-Acetyl-L-serine. L-Serine + Acetyl-CoA <=> O-Acetyl-L-serine + CoA (R00586, EC 2.3.1.30). Catalysed by serine O-acetyltransferase: cysE (MCCS_24310).
2) O-Acetyl-L-serine + Hydrogen sulfide <=> L-Cysteine. O-Acetyl-L-serine + Hydrogen sulfide <=> L-Cysteine + Acetate (R00897, EC 2.5.1.47). Catalysed by cysteine synthase: cysK (MCCS_24650).

Phosphate acetyltransferase-acetate kinase pathway, acetyl-CoA => acetate (module M00579, complete in this genome)
1) Acetyl-CoA <=> Acetyl phosphate. Acetyl-CoA + Orthophosphate <=> CoA + Acetyl phosphate (R00230, EC 2.3.1.8). Catalysed by phosphate acetyltransferase: pta (MCCS_23800).
2) Acetyl phosphate <=> Acetate. ATP + Acetate <=> ADP + Acetyl phosphate (R00315, EC 2.7.2.1). Catalysed by acetate kinase: ackA (MCCS_17930).

UDP-ManNAcA biosynthesis, UDP-GlcNAc => UDP-ManNAcA (module M01014, complete in this genome)
1) UDP-N-acetyl-alpha-D-glucosamine <=> UDP-N-acetyl-D-mannosamine (R00420, EC 5.1.3.14). Catalysed by UDP-N-acetylglucosamine 2-epimerase (non-hydrolysing): mnaA (MCCS_22790).
2) UDP-N-acetyl-D-mannosamine <=> UDP-N-acetyl-D-mannosaminouronate. UDP-N-acetyl-D-mannosamine + 2 NAD+ + H2O <=> UDP-N-acetyl-D-mannosaminouronate + 2 NADH + 2 H+ (R03317, EC 1.1.1.336). Catalysed by UDP-N-acetyl-D-mannosaminuronic acid dehydrogenase: wbpA_1 (MCCS_08760), wbpA_2 (MCCS_08960).

Reductive citrate cycle (Arnon-Buchanan cycle) (module M00173, partly present)
1) Acetyl-CoA <=> Pyruvate. Reaction R01196 (korA, korB), as in the alternative to steps 1-3 of module M00307.
2) Pyruvate <=> Phosphoenolpyruvate. ATP + Pyruvate + Orthophosphate <=> AMP + Phosphoenolpyruvate + Diphosphate (R00206, EC 2.7.9.1). Catalysed by pyruvate, orthophosphate dikinase: ppdK (MCCS_04290).
3) Phosphoenolpyruvate <=> Oxaloacetate. Reaction R00345. No gene is listed for this step.
* Alternative to steps 2-3: Pyruvate <=> Oxaloacetate. ATP + Pyruvate + HCO3- <=> ADP + Orthophosphate + Oxaloacetate (R00344, EC 6.4.1.1). Catalysed by pyruvate carboxylase: cfiB_1 (MCCS_09560).
4) Oxaloacetate <=> (S)-Malate. Reaction R00342 (mdh), as in step 10 of module M00009.
5) (S)-Malate <=> Fumarate. Reaction R01082 (fumC), as in step 9 of module M00009.
6) Fumarate <=> Succinate. Reaction R02164 (frdA, frdB, sdhC), as in step 8 of module M00009.
7) Succinate <=> Succinyl-CoA. Reaction R00405 (sucD, sucC), as in step 7 of module M00009.
8) Succinyl-CoA <=> 2-Oxoglutarate. Reaction R01197 (korA, korB), as in the alternative to steps 4-5 of module M00009.
9) 2-Oxoglutarate <=> Isocitrate. Reaction R00267 (icd), as in step 3 of module M00009.
10) Isocitrate <=> cis-Aconitate. Reaction R01900 (acnA), as in step 2 of module M00009.
11) cis-Aconitate <=> Citrate. Reaction R01325 (acnA), as in step 2 of module M00009.
12) Citrate <=> (3S)-Citryl-CoA. Reaction R01322. No gene is listed for this step.
13) (3S)-Citryl-CoA <=> Oxaloacetate + Acetyl-CoA. Reaction R00354. No gene is listed for this step.

Heme biosynthesis, plants and bacteria, glutamate => heme (module M00121, partly present)
1) L-Glutamate <=> L-Glutamyl-tRNA(Glu). tRNA(Glu) + L-Glutamate + ATP <=> L-Glutamyl-tRNA(Glu) + Diphosphate + AMP (R05578, EC 6.1.1.24). Catalysed by nondiscriminating glutamyl-tRNA synthetase: gltX (MCCS_24330).
2) L-Glutamyl-tRNA(Glu) <=> (S)-4-Amino-5-oxopentanoate. Reaction R04109 (hemA), as in step 1 of module M00926.
3) (S)-4-Amino-5-oxopentanoate <=> 5-Aminolevulinate. Reaction R02272 (hemL1_1, hemL1_2), as in step 2 of module M00926.
4) 5-Aminolevulinate <=> Porphobilinogen. Reaction R00036 (hemB), as in step 3 of module M00926.
5) Porphobilinogen <=> Hydroxymethylbilane. Reaction R00084 (hemC), as in step 4 of module M00926.
6) Hydroxymethylbilane <=> Uroporphyrinogen III. Reaction R03165 (MCCS_17020), as in step 5 of module M00926.
7) Uroporphyrinogen III <=> Coproporphyrinogen III. Reaction R03197 (hemE), as in step 6 of module M00926.
8) Coproporphyrinogen III <=> Protoporphyrinogen IX. Coproporphyrinogen III + 2 S-Adenosyl-L-methionine <=> Protoporphyrinogen IX + 2 CO2 + 2 L-Methionine + 2 5'-Deoxyadenosine (R06895, EC 1.3.98.3). Catalysed by oxygen-independent coproporphyrinogen III oxidase: hemZ (MCCS_19750).
9) Protoporphyrinogen IX <=> Protoporphyrin. Protoporphyrinogen IX + 3 Oxygen <=> Protoporphyrin + 3 Hydrogen peroxide (R03222, EC 1.3.3.4). Catalysed by protoporphyrinogen/coproporphyrinogen III oxidase: hemY.
10) Protoporphyrin <=> Heme. Protoporphyrin + Fe2+ <=> Heme + 2 H+ (R00310, EC 4.98.1.1). Catalysed by protoporphyrin/coproporphyrin ferrochelatase: hemH.

Lysine biosynthesis, acetyl-DAP pathway, aspartate => lysine (module M00525, partly present)
1) L-Aspartate <=> 4-Phospho-L-aspartate. Reaction R00480 (yclM, lysC), as in step 1 of module M00018.
2) 4-Phospho-L-aspartate <=> L-Aspartate 4-semialdehyde. Reaction R02291 (asd), as in step 2 of module M00018.
3) L-Aspartate 4-semialdehyde <=> (2S,4S)-4-Hydroxy-2,3,4,5-tetrahydrodipicolinate. L-Aspartate 4-semialdehyde + Pyruvate <=> (2S,4S)-4-Hydroxy-2,3,4,5-tetrahydrodipicolinate + H2O (R10147, EC 4.3.3.7). Catalysed by 4-hydroxy-tetrahydrodipicolinate synthase: dapA (MCCS_12300).
4) (2S,4S)-4-Hydroxy-2,3,4,5-tetrahydrodipicolinate <=> 2,3,4,5-Tetrahydrodipicolinate. 2,3,4,5-Tetrahydrodipicolinate + NAD+ + H2O <=> (2S,4S)-4-Hydroxy-2,3,4,5-tetrahydrodipicolinate + NADH + H+ (R04198, EC 1.17.1.8). Catalysed by 4-hydroxy-tetrahydrodipicolinate reductase: dapB (MCCS_12310). Alternatively: 2,3,4,5-Tetrahydrodipicolinate + NADP+ + H2O <=> (2S,4S)-4-Hydroxy-2,3,4,5-tetrahydrodipicolinate + NADPH + H+ (R04199, EC 1.17.1.8). Catalysed by 4-hydroxy-tetrahydrodipicolinate reductase: dapB.
5) 2,3,4,5-Tetrahydrodipicolinate <=> N-Acetyl-L-2-amino-6-oxopimelate. 2,3,4,5-Tetrahydrodipicolinate + Acetyl-CoA + H2O <=> N-Acetyl-L-2-amino-6-oxopimelate + CoA (R04364, EC 2.3.1.89). Catalysed by tetrahydrodipicolinate N-acetyltransferase: dapH (MCCS_12320).
6) N-Acetyl-L-2-amino-6-oxopimelate <=> N6-Acetyl-LL-2,6-diaminoheptanedioate. N6-Acetyl-LL-2,6-diaminoheptanedioate + 2-Oxoglutarate <=> N-Acetyl-L-2-amino-6-oxopimelate + L-Glutamate (R04467, EC 2.6.1.-). Catalysed by aminotransferase: patA_2 (MCCS_19980).
7) N6-Acetyl-LL-2,6-diaminoheptanedioate <=> LL-2,6-Diaminoheptanedioate. Reaction R02733. No gene is listed for this step.
8) LL-2,6-Diaminoheptanedioate <=> meso-2,6-Diaminoheptanedioate. Reaction R02735. No gene is listed for this step.
9) meso-2,6-Diaminoheptanedioate <=> L-Lysine. meso-2,6-Diaminoheptanedioate <=> L-Lysine + CO2 (R00451, EC 4.1.1.20). Catalysed by diaminopimelate decarboxylase: lysA (MCCS_12350).

C5 isoprenoid biosynthesis, non-mevalonate pathway (module M00096, partly present)
1) D-Glyceraldehyde 3-phosphate + Pyruvate <=> 1-Deoxy-D-xylulose 5-phosphate. Pyruvate + D-Glyceraldehyde 3-phosphate <=> 1-Deoxy-D-xylulose 5-phosphate + CO2 (R05636, EC 2.2.1.7). Catalysed by 1-deoxy-D-xylulose-5-phosphate synthase: dxs (MCCS_13590).
2) 1-Deoxy-D-xylulose 5-phosphate <=> 2-C-Methyl-D-erythritol 4-phosphate. 2-C-Methyl-D-erythritol 4-phosphate + NADP+ <=> 1-Deoxy-D-xylulose 5-phosphate + NADPH + H+ (R05688, EC 1.1.1.267). Catalysed by 1-deoxy-D-xylulose-5-phosphate reductoisomerase: dxr (MCCS_10870).
3) 2-C-Methyl-D-erythritol 4-phosphate <=> 4-(Cytidine 5'-diphospho)-2-C-methyl-D-erythritol. 2-C-Methyl-D-erythritol 4-phosphate + CTP <=> 4-(Cytidine 5'-diphospho)-2-C-methyl-D-erythritol + Diphosphate (R05633, EC 2.7.7.60). Catalysed by 2-C-methyl-D-erythritol 4-phosphate cytidylyltransferase: ispD (MCCS_24350).
4) 4-(Cytidine 5'-diphospho)-2-C-methyl-D-erythritol <=> 2-Phospho-4-(cytidine 5'-diphospho)-2-C-methyl-D-erythritol. 4-(Cytidine 5'-diphospho)-2-C-methyl-D-erythritol + ATP <=> 2-Phospho-4-(cytidine 5'-diphospho)-2-C-methyl-D-erythritol + ADP (R05634, EC 2.7.1.148). Catalysed by 4-diphosphocytidyl-2-C-methyl-D-erythritol kinase: ispE (MCCS_24830).
5) 2-Phospho-4-(cytidine 5'-diphospho)-2-C-methyl-D-erythritol <=> 2-C-Methyl-D-erythritol 2,4-cyclodiphosphate. 2-Phospho-4-(cytidine 5'-diphospho)-2-C-methyl-D-erythritol <=> 2-C-Methyl-D-erythritol 2,4-cyclodiphosphate + CMP (R05637, EC 4.6.1.12). Catalysed by 2-C-methyl-D-erythritol 2,4-cyclodiphosphate synthase: ispF (MCCS_24340).
6) 2-C-Methyl-D-erythritol 2,4-cyclodiphosphate <=> 1-Hydroxy-2-methyl-2-butenyl 4-diphosphate. 2-C-Methyl-D-erythritol 2,4-cyclodiphosphate + 2 Reduced ferredoxin <=> 1-Hydroxy-2-methyl-2-butenyl 4-diphosphate + H2O + 2 Oxidized ferredoxin (R08689, EC 1.17.7.1). Catalysed by (E)-4-hydroxy-3-methylbut-2-enyl-diphosphate synthase: ispG_1 (MCCS_14880), ispG_2 (MCCS_15270). Alternatively: 1-Hydroxy-2-methyl-2-butenyl 4-diphosphate + H2O + Oxidized flavodoxin <=> 2-C-Methyl-D-erythritol 2,4-cyclodiphosphate + Reduced flavodoxin (R10859, EC 1.17.7.3). Catalysed by (E)-4-hydroxy-3-methylbut-2-enyl-diphosphate synthase: ispG_1, ispG_2.
7) 1-Hydroxy-2-methyl-2-butenyl 4-diphosphate <=> Isopentenyl diphosphate. 1-Hydroxy-2-methyl-2-butenyl 4-diphosphate + 2 Reduced ferredoxin + 2 H+ <=> Isopentenyl diphosphate + 2 Oxidized ferredoxin + H2O (R05884, EC 1.17.7.4). Catalysed by 4-hydroxy-3-methylbut-2-en-1-yl diphosphate reductase: ispH_1 (MCCS_14950), ispH_2 (MCCS_15340).
8) Isopentenyl diphosphate <=> Dimethylallyl diphosphate. Reaction R01123. No gene is listed for this step.

Pimeloyl-ACP biosynthesis, BioC-BioH pathway, malonyl-ACP => pimeloyl-ACP (module M00572, partly present)
1) Malonyl-[acyl-carrier protein] <=> Malonyl-[acp] methyl ester. Reaction R09543. No gene is listed for this step.
2) Malonyl-[acp] methyl ester <=> 3-Ketoglutaryl-[acp] methyl ester. Malonyl-[acp] methyl ester + Malonyl-[acyl-carrier protein] <=> 3-Ketoglutaryl-[acp] methyl ester + CO2 + Acyl-carrier protein (R10115, EC 2.3.1.179). Catalysed by 3-oxoacyl-[acyl-carrier-protein] synthase II: fabF.
3) 3-Ketoglutaryl-[acp] methyl ester <=> 3-Hydroxyglutaryl-[acp] methyl ester. 3-Ketoglutaryl-[acp] methyl ester + NADPH + H+ <=> 3-Hydroxyglutaryl-[acp] methyl ester + NADP+ (R10116, EC 1.1.1.100). Catalysed by 3-oxoacyl-[acyl-carrier protein] reductase: fabG_1, fabG_2.
4) 3-Hydroxyglutaryl-[acp] methyl ester <=> Enoylglutaryl-[acp] methyl ester. 3-Hydroxyglutaryl-[acp] methyl ester <=> Enoylglutaryl-[acp] methyl ester + H2O (R10117, EC 4.2.1.59). Catalysed by 3-hydroxyacyl-[acyl-carrier-protein] dehydratase: fabZ.
5) Enoylglutaryl-[acp] methyl ester <=> Glutaryl-[acp] methyl ester. Enoylglutaryl-[acp] methyl ester + NADPH + H+ <=> Glutaryl-[acp] methyl ester + NADP+ (R10118, EC 1.3.1.10). Catalysed by enoyl-[acyl-carrier protein] reductase I: fabI.
6) Glutaryl-[acp] methyl ester <=> 3-Ketopimeloyl-[acp] methyl ester. Glutaryl-[acp] methyl ester + Malonyl-[acyl-carrier protein] <=> 3-Ketopimeloyl-[acp] methyl ester + CO2 + Acyl-carrier protein (R10119, EC 2.3.1.179). Catalysed by 3-oxoacyl-[acyl-carrier-protein] synthase II: fabF.
7) 3-Ketopimeloyl-[acp] methyl ester <=> 3-Hydroxypimeloyl-[acp] methyl ester. 3-Ketopimeloyl-[acp] methyl ester + NADPH + H+ <=> 3-Hydroxypimeloyl-[acp] methyl ester + NADP+ (R10120, EC 1.1.1.100). Catalysed by 3-oxoacyl-[acyl-carrier protein] reductase: fabG_1, fabG_2.
8) 3-Hydroxypimeloyl-[acp] methyl ester <=> Enoylpimeloyl-[acp] methyl ester. 3-Hydroxypimeloyl-[acp] methyl ester <=> Enoylpimeloyl-[acp] methyl ester + H2O (R10121, EC 4.2.1.59). Catalysed by 3-hydroxyacyl-[acyl-carrier-protein] dehydratase: fabZ.
9) Enoylpimeloyl-[acp] methyl ester <=> Pimeloyl-[acyl-carrier protein] methyl ester. Enoylpimeloyl-[acp] methyl ester + NADPH + H+ <=> Pimeloyl-[acyl-carrier protein] methyl ester + NADP+ (R10122, EC 1.3.1.10). Catalysed by enoyl-[acyl-carrier protein] reductase I: fabI.
10) Pimeloyl-[acyl-carrier protein] methyl ester <=> Pimeloyl-[acyl-carrier protein]. Reaction R09725. No gene is listed for this step.

Thiamine biosynthesis, prokaryotes, AIR (+ DXP/glycine) => TMP/TPP (module M00895, partly present)
1) Sulfur-carrier protein <=> Adenylyl-[sulfur-carrier protein]. Sulfur-carrier protein + ATP <=> Adenylyl-[sulfur-carrier protein] + Diphosphate (R07459, EC 2.7.7.73). Catalysed by sulfur carrier protein ThiS adenylyltransferase: moeB_1 (MCCS_02240).
2) Adenylyl-[sulfur-carrier protein] <=> Thiocarboxy-[sulfur-carrier protein]. [Enzyme]-S-sulfanylcysteine + Adenylyl-[sulfur-carrier protein] + Reduced acceptor <=> AMP + Thiocarboxy-[sulfur-carrier protein] + [Enzyme]-cysteine + Acceptor (R07461, EC 2.8.1.4). Catalysed by tRNA uracil 4-sulfurtransferase: thiI (MCCS_18010).
3) New starting compound: Glycine <=> Iminoglycine. Glycine + Oxygen <=> Iminoglycine + Hydrogen peroxide (R07463, EC 1.4.3.19). Catalysed by glycine oxidase: thiO (MCCS_02270).
4) 1-Deoxy-D-xylulose 5-phosphate + Iminoglycine + Thiocarboxy-[sulfur-carrier protein] <=> 2-[(2R,5Z)-2-Carboxy-4-methylthiazol-5(2H)-ylidene]ethyl phosphate. 1-Deoxy-D-xylulose 5-phosphate + Iminoglycine + Thiocarboxy-[sulfur-carrier protein] <=> 2-[(2R,5Z)-2-Carboxy-4-methylthiazol-5(2H)-ylidene]ethyl phosphate + Sulfur-carrier protein + 2 H2O (R10247, EC 2.8.1.10). Catalysed by thiazole synthase: thiG (MCCS_02250).
5) 2-[(2R,5Z)-2-Carboxy-4-methylthiazol-5(2H)-ylidene]ethyl phosphate <=> 2-(2-Carboxy-4-methylthiazol-5-yl)ethyl phosphate (R09977, EC 5.3.99.10). Catalysed by thiazole tautomerase (transcriptional regulator TenI): tenI (MCCS_02280).
6) New starting compound: Aminoimidazole ribotide <=> 4-Amino-2-methyl-5-(phosphooxymethyl)pyrimidine. Aminoimidazole ribotide + S-Adenosyl-L-methionine <=> 4-Amino-2-methyl-5-(phosphooxymethyl)pyrimidine + 5'-Deoxyadenosine + L-Methionine + Formate + CO (R03472, EC 4.1.99.17). Catalysed by phosphomethylpyrimidine synthase: thiC (MCCS_04610).
7) 4-Amino-2-methyl-5-(phosphooxymethyl)pyrimidine <=> 4-Amino-5-hydroxymethyl-2-methylpyrimidine diphosphate. Reaction R04509 (thiD), as in step 3 of module M00899.
8) 4-Amino-5-hydroxymethyl-2-methylpyrimidine diphosphate + 2-(2-Carboxy-4-methylthiazol-5-yl)ethyl phosphate <=> Thiamin monophosphate. 4-Amino-5-hydroxymethyl-2-methylpyrimidine diphosphate + 2-(2-Carboxy-4-methylthiazol-5-yl)ethyl phosphate <=> Thiamin monophosphate + Diphosphate + CO2 (R10712, EC 2.5.1.3). Catalysed by thiamine-phosphate pyrophosphorylase: thiE.
9) Thiamin monophosphate <=> Thiamin diphosphate. Reaction R00617. No gene is listed for this step.

Methionine biosynthesis, aspartate => homoserine => methionine (module M00017, partly present)
1) L-Aspartate <=> 4-Phospho-L-aspartate. Reaction R00480 (yclM, lysC), as in step 1 of module M00018.
2) 4-Phospho-L-aspartate <=> L-Aspartate 4-semialdehyde. Reaction R02291 (asd), as in step 2 of module M00018.
3) L-Aspartate 4-semialdehyde <=> L-Homoserine. Reaction R01773 (hom), as in step 3 of module M00018. Alternatively: Reaction R01775 (hom), as in step 3 of module M00018.
4) L-Homoserine <=> O-Succinyl-L-homoserine. Succinyl-CoA + L-Homoserine <=> CoA + O-Succinyl-L-homoserine (R01777, EC 2.3.1.46). Catalysed by homoserine O-succinyltransferase/O-acetyltransferase: metA (MCCS_01380).
5) O-Succinyl-L-homoserine <=> L-Cystathionine. Reaction R03260. No gene is listed for this step.
6) From the product of step 3: L-Homoserine <=> O-Phospho-L-homoserine. Reaction R01771 (thrB), as in step 4 of module M00018.
7) O-Phospho-L-homoserine <=> L-Cystathionine. Reaction R13363. No gene is listed for this step.
8) L-Cystathionine <=> L-Homocysteine. L-Cystathionine + H2O <=> L-Homocysteine + Ammonia + Pyruvate (R01286, EC 4.4.1.13). Catalysed by cysteine-S-conjugate beta-lyase: patB (MCCS_18380).
9) L-Homocysteine <=> L-Methionine. Reaction R00946 or R04405. No gene is listed for this step.

Siroheme biosynthesis, glutamyl-tRNA => siroheme (module M00846, partly present)
1) L-Glutamyl-tRNA(Glu) <=> (S)-4-Amino-5-oxopentanoate. Reaction R04109 (hemA), as in step 1 of module M00926.
2) (S)-4-Amino-5-oxopentanoate <=> 5-Aminolevulinate. Reaction R02272 (hemL1_1, hemL1_2), as in step 2 of module M00926.
3) 5-Aminolevulinate <=> Porphobilinogen. Reaction R00036 (hemB), as in step 3 of module M00926.
4) Porphobilinogen <=> Hydroxymethylbilane. Reaction R00084 (hemC), as in step 4 of module M00926.
5) Hydroxymethylbilane <=> Uroporphyrinogen III. Reaction R03165 (MCCS_17020), as in step 5 of module M00926.
6) Uroporphyrinogen III <=> Precorrin 2. 2 S-Adenosyl-L-methionine + Uroporphyrinogen III <=> 2 S-Adenosyl-L-homocysteine + Precorrin 2 (R03194, EC 2.1.1.107). Catalysed by uroporphyrin-III C-methyltransferase: nasF (MCCS_17480).
7) Precorrin 2 <=> Sirohydrochlorin. Precorrin 2 + NAD+ <=> Sirohydrochlorin + NADH + H+ (R03947, EC 1.3.1.76). Catalysed by precorrin-2 dehydrogenase: sirC (MCCS_17510).
8) Sirohydrochlorin <=> Siroheme. Reaction R02864. No gene is listed for this step.

De novo pyrimidine biosynthesis, glutamine (+ PRPP) => UMP (module M00051, partly present)
1) L-Glutamine <=> Carbamoyl phosphate. 2 ATP + L-Glutamine + HCO3- + H2O <=> 2 ADP + Orthophosphate + L-Glutamate + Carbamoyl phosphate (R00575, EC 6.3.5.5). Catalysed by carbamoyl-phosphate synthase large subunit: carB (MCCS_10020); carbamoyl-phosphate synthase small subunit: carA (MCCS_10010).
2) Carbamoyl phosphate <=> N-Carbamoyl-L-aspartate. Carbamoyl phosphate + L-Aspartate <=> Orthophosphate + N-Carbamoyl-L-aspartate (R01397, EC 2.1.3.2). Catalysed by aspartate carbamoyltransferase catalytic subunit: pyrB (MCCS_09990).
3) N-Carbamoyl-L-aspartate <=> (S)-Dihydroorotate. (S)-Dihydroorotate + H2O <=> N-Carbamoyl-L-aspartate (R01993, EC 3.5.2.3). Catalysed by dihydroorotase: pyrC (MCCS_10000).
4) (S)-Dihydroorotate <=> Orotate. (S)-Dihydroorotate + NAD+ <=> Orotate + H+ + NADH (R01869, EC 1.3.1.14). Catalysed by dihydroorotate dehydrogenase electron transfer subunit: pyrK (MCCS_10030); dihydroorotate dehydrogenase (NAD+) catalytic subunit: pyrD (MCCS_10040).
5) Orotate + 5-Phospho-alpha-D-ribose 1-diphosphate <=> Orotidine 5'-phosphate. Orotidine 5'-phosphate + Diphosphate <=> Orotate + 5-Phospho-alpha-D-ribose 1-diphosphate (R01870, EC 2.4.2.10). Catalysed by orotate phosphoribosyltransferase: pyrE (MCCS_10060).
6) Orotidine 5'-phosphate <=> UMP. Orotidine 5'-phosphate <=> UMP + CO2 (R00965, EC 4.1.1.23). Catalysed by orotidine-5'-phosphate decarboxylase: pyrF (MCCS_10050).

NAD biosynthesis, tryptophan => quinolinate => NAD (module M00912, partly present)
1) L-Tryptophan <=> L-Formylkynurenine. L-Tryptophan + Oxygen <=> L-Formylkynurenine (R00678, EC 1.13.11.11). Catalysed by tryptophan 2,3-dioxygenase: kynA_1 (MCCS_15060), kynA_2 (MCCS_15450).
2) L-Formylkynurenine <=> L-Kynurenine. L-Formylkynurenine + H2O <=> Formate + L-Kynurenine (R01959, EC 3.5.1.9). Catalysed by arylformamidase: kynB_1 (MCCS_15050), kynB_2 (MCCS_15440).
3) L-Kynurenine <=> 3-Hydroxy-L-kynurenine. Reaction R01960. No gene is listed for this step.
4) 3-Hydroxy-L-kynurenine <=> 3-Hydroxyanthranilate. 3-Hydroxy-L-kynurenine + H2O <=> 3-Hydroxyanthranilate + L-Alanine (R02668, EC 3.7.1.3). Catalysed by kynureninase: kynU_1 (MCCS_15040), kynU_2 (MCCS_15430).
5) 3-Hydroxyanthranilate <=> 2-Amino-3-carboxymuconate semialdehyde. Reaction R02665. No gene is listed for this step.
6) 2-Amino-3-carboxymuconate semialdehyde <=> Quinolinate. Quinolinate + H2O <=> 2-Amino-3-carboxymuconate semialdehyde (R04293). Non-enzymatic.
7) Quinolinate <=> Nicotinate D-ribonucleotide. Reaction R03348 (nadC), as in step 3 of module M00115.
8) Nicotinate D-ribonucleotide <=> Deamino-NAD+. Reaction R03005 (nadD, nadR_2), as in step 4 of module M00115.
9) Deamino-NAD+ <=> NAD+. Reaction R00189 (nadE), as in step 5 of module M00115.

Methylcitrate cycle (module M00982, partly present)
1) Oxaloacetate + Propanoyl-CoA <=> 2-Methylcitrate. 2-Methylcitrate + CoA <=> Propanoyl-CoA + Oxaloacetate + H2O (R00931, EC 2.3.3.5). Catalysed by 2-methylcitrate synthase: citZ.
2) 2-Methylcitrate <=> 2-Methyl-trans-aconitate. Reaction R11263. No gene is listed for this step.
